SRR9206252.asm1 (Gibbons-Lab/2021_microbiome_course_data): Transport
Organism: an organism or community that the file does not name
135 reactions and 88 genes.
The model file names no subsystems; reactions are grouped by the subsystem or pathway that their identifiers have in BiGG, VMH, KEGG or MetaCyc, so a group may be only a fragment of its pathway.

1. 2 Phosphoglycolate transport inout via proton symport (2PGLYCt6)
   2-Phosphoglycolate [extracellular space] + H+ [extracellular space] <=> 2-Phosphoglycolate [cytosol] + H+ [cytosol]
   MetaNetX MNXR94822

2. 3 methylbutanoic acid transport H symport (3MBAt6)
   3 methylbutanoic acid [cytosol] + H+ [cytosol] <=> 3 methylbutanoic acid [extracellular space] + H+ [extracellular space]

3. Trans-4-Hydroxy-L-proline transport (transport mechanism unknown - evidence from biolog data) (4HPRO_LT_Et)
   Trans 4 Hydroxy L proline [extracellular space] <=> Trans 4 Hydroxy L proline [cytosol]

4. 5 Methylthio D ribose transport inout via proton symport (5MTRt2)
   5-Methylthio-D-ribose [extracellular space] + H+ [extracellular space] => 5-Methylthio-D-ribose [cytosol] + H+ [cytosol]
   MetaNetX MNXR95090

5. L-alanine transport via ABC system (ALAabc)
   L-Alanine [extracellular space] + ATP [cytosol] + H2O [cytosol] => ADP [cytosol] + L-Alanine [cytosol] + H+ [cytosol] + Phosphate [cytosol]
   Genes: k141_152_71 or k141_159_47 or k141_92_1
   MetaNetX MNXR95703

6. L-arabinose transport via proton symport (ARBt2r)
   L-Arabinose [extracellular space] + H+ [extracellular space] => L-Arabinose [cytosol] + H+ [cytosol]
   Genes: k141_35_86 or k141_69_1
   MetaNetX MNXR95936

7. L asparagine reversible transport via proton symport (ASNt2r)
   L-Asparagine [extracellular space] + H+ [extracellular space] => L-Asparagine [cytosol] + H+ [cytosol]
   Genes: k141_141_95
   MetaNetX MNXR96066

8. L-aspartate transport via ABC system (ASPabc), EC 3.6.3.21
   L-Aspartate [extracellular space] + ATP [cytosol] + H2O [cytosol] => ADP [cytosol] + L-Aspartate [cytosol] + H+ [cytosol] + Phosphate [cytosol]
   Genes: k141_152_71 or k141_159_47
   Rhea 29039, 29040; MetaNetX MNXR96103

9. L aspartate reversible transport via proton symport (ASPt2r)
   L-Aspartate [extracellular space] + H+ [extracellular space] => L-Aspartate [cytosol] + H+ [cytosol]
   Genes: k141_141_95
   MetaNetX MNXR96106

10. Biotin ABC transporter (BTNt)
   ATP [cytosol] + Biotin [extracellular space] + H2O [cytosol] => ADP [cytosol] + Biotin [cytosol] + H+ [cytosol] + Phosphate [cytosol]
   Genes: k141_75_9

11. Calcium efflux  via ABC system (CA2abc1), EC 3.6.3.8
   ATP [cytosol] + Calcium [cytosol] + H2O [cytosol] => ADP [cytosol] + Calcium [extracellular space] + H+ [cytosol] + Phosphate [cytosol]
   Genes: k141_152_110
   Rhea 18105, 18106; MetaNetX MNXR96435

12. Cadmium transport out via ABC system (CD2abc1), EC 3.6.3.3, 3.6.3.46
   ATP [cytosol] + Cadmium [cytosol] + H2O [cytosol] => ADP [cytosol] + Cadmium [extracellular space] + H+ [cytosol] + Phosphate [cytosol]
   Genes: k141_152_87 or k141_89_115
   Rhea 12132, 12133; MetaNetX MNXR96495

13. Choline transport via ABC system (CHLabc)
   ATP [cytosol] + Choline [extracellular space] + H2O [cytosol] => ADP [cytosol] + Choline [cytosol] + H+ [cytosol] + Phosphate [cytosol]
   Genes: k141_8_34 or (k141_83_6 and k141_8_34)
   Rhea 38715, 38716; MetaNetX MNXR96691

14. Choline sulfate transport in via ABC system (CHOLSabc_1)
   ATP [cytosol] + Choline sulfate [extracellular space] + H2O [cytosol] => ADP [cytosol] + Choline sulfate [cytosol] + H+ [cytosol] + Phosphate [cytosol]
   Genes: k141_8_34
   MetaNetX MNXR96706

15. COAt
   CoA [extracellular space] <=> CoA [cytosol]
   MetaNetX MNXR96815

16. L-carnitine transport via ABC system (CRNabc)
   ATP [cytosol] + L-Carnitine [extracellular space] + H2O [cytosol] => ADP [cytosol] + L-Carnitine [cytosol] + H+ [cytosol] + Phosphate [cytosol]
   Genes: k141_8_34
   Rhea 38719, 38720; MetaNetX MNXR96905

17. L-cysteine transport via ABC system (CYSabc), EC 3.6.3.21
   ATP [cytosol] + L-Cysteine [extracellular space] + H2O [cytosol] => ADP [cytosol] + L-Cysteine [cytosol] + H+ [cytosol] + Phosphate [cytosol]
   Genes: k141_152_71 or k141_159_47
   Rhea 29783, 29784; MetaNetX MNXR97025

18. Major Facilitator(MFS) TCDB:2.A.1.14.6 (Clt)
   Chloride [extracellular space] <=> Chloride [cytosol]
   Genes: k141_156_8
   Rhea 29823, 29824; MetaNetX MNXR96797

19. D-alanine transport via proton symport (DALAt2r)
   D-Alanine [extracellular space] + H+ [extracellular space] => D-Alanine [cytosol] + H+ [cytosol]
   Genes: k141_23_120
   Rhea 28903, 28904; MetaNetX MNXR97135

20. Dodecanoate transport via proton symport (DDCAt2pp)
   Dodecanoate (n-C12:0) [periplasm] + H+ [periplasm] => Dodecanoate (n-C12:0) [cytosol] + H+ [cytosol]
   MetaNetX MNXR97210

21. 5-Deoxy-D-ribose transport by diffusion (DRIBtex_1)
   5'-deoxyribose [cytosol] => 5'-deoxyribose [extracellular space]

22. D-serine transport via proton symport (DSERt2)
   H+ [extracellular space] + D-Serine [extracellular space] => H+ [cytosol] + D-Serine [cytosol]
   Genes: k141_23_120
   MetaNetX MNXR97798

23. 1-deoxy-d-xyluose transport (DXYLUDtex)
   1-deoxy-D-xylulose [extracellular space] <=> 1-deoxy-D-xylulose [periplasm]
   Rhea 28446, 28447; MetaNetX MNXR97833

24. Iron (II) transport via ABC system (FE2abc)
   ATP [cytosol] + Fe2+ [extracellular space] + H2O [cytosol] => ADP [cytosol] + Fe2+ [cytosol] + H+ [cytosol] + Phosphate [cytosol]
   Genes: k141_158_56 or k141_167_3 or k141_59_34 or (k141_167_3 and k141_73_18)
   MetaNetX MNXR99504

25. Iron (III) transport via ABC system (FE3abc), EC 3.6.3.30
   ATP [cytosol] + Iron (Fe3+) [extracellular space] + H2O [cytosol] => ADP [cytosol] + Iron (Fe3+) [cytosol] + H+ [cytosol] + Phosphate [cytosol]
   Genes: k141_163_23 or k141_167_3 or k141_167_4 or k141_73_17 or k141_9_11 or (k141_163_23 and k141_167_4) or (k141_167_3 and k141_167_4) or (k141_167_4 and k141_73_17)
   Rhea 12332, 12333; MetaNetX MNXR99525

26. Iron  III  dicitrate transport via ABC system (FEDCabc)
   ATP [cytosol] + 2 Citrate [extracellular space] + Iron (Fe3+) [extracellular space] + H2O [cytosol] => ADP [cytosol] + 2 Citrate [cytosol] + Iron (Fe3+) [cytosol] + H+ [cytosol] + Phosphate [cytosol]
   Genes: k141_65_38 or (k141_163_23 and k141_167_4) or (k141_163_23 and k141_73_18) or (k141_167_3 and k141_167_4) or (k141_167_3 and k141_73_18)
   MetaNetX MNXR99538

27. D-fructose transport in via proton symport (periplasm) (FRUt3)
   D-Fructose [periplasm] + H+ [periplasm] => D-Fructose [cytosol] + H+ [cytosol]
   Genes: k141_69_1
   MetaNetX MNXR99664

28. D-galactonate transport via proton symport, reversible (GALCTNt2r)
   D-Galactonate [extracellular space] + H+ [extracellular space] => D-Galactonate [cytosol] + H+ [cytosol]
   Genes: k141_77_70
   Rhea 29835, 29836; MetaNetX MNXR99960

29. Galactarate transport in via proton symport (GALCTRt2)
   D Galactarate [extracellular space] + H+ [extracellular space] => D Galactarate [cytosol] + H+ [cytosol]
   MetaNetX MNXR99962

30. Galactitol transport via PEP:Pyr PTS (GALTpts)
   Galactitol [extracellular space] + Phosphoenolpyruvate [cytosol] => Galactitol 1-phosphate [cytosol] + Pyruvate [cytosol]
   Genes: k141_63_52
   MetaNetX MNXR100018

31. Galactose transport via PTS (GALpts)
   D-Galactose [extracellular space] + Phosphoenolpyruvate [cytosol] <=> D-Galactose 6-phosphate [cytosol] + Pyruvate [cytosol]

32. D-galacturonate transport via proton symport, reversible (GALURt2r)
   D-Galacturonate [extracellular space] + H+ [extracellular space] => D-Galacturonate [cytosol] + H+ [cytosol]
   Genes: k141_63_54 or k141_77_70
   MetaNetX MNXR100020

33. D galactose transport in via proton symport (GALt2)
   D-Galactose [extracellular space] + H+ [extracellular space] => D-Galactose [cytosol] + H+ [cytosol]
   Genes: k141_158_52 or k141_159_4 or k141_69_1
   Rhea 29019, 29020; MetaNetX MNXR100026

34. D gluconate transport via proton symport (GLCNt2ir)
   D Gluconate [extracellular space] + H+ [extracellular space] => D Gluconate [cytosol] + H+ [cytosol]
   Rhea 28831, 28832; MetaNetX MNXR100209

35. D-gluconate transport via proton symport, reversible (GLCNt2r)
   D-Gluconate [extracellular space] + H+ [extracellular space] => D-Gluconate [cytosol] + H+ [cytosol]
   Genes: k141_35_150
   Rhea 28831, 28832; MetaNetX MNXR100209

36. D-glucuronate transport via proton symport, reversible (GLCURt2r)
   D-Glucuronate [extracellular space] + H+ [extracellular space] => D-Glucuronate [cytosol] + H+ [cytosol]
   Genes: k141_63_54 or k141_77_70
   Rhea 28955, 28956; MetaNetX MNXR100234

37. L-glutamine transport via ABC system (GLNabc), EC 3.6.3.21
   ATP [cytosol] + L-Glutamine [extracellular space] + H2O [cytosol] => ADP [cytosol] + L-Glutamine [cytosol] + H+ [cytosol] + Phosphate [cytosol]
   Genes: k141_152_71 or k141_159_47 or k141_53_32 or k141_83_6
   Rhea 29895, 29896; MetaNetX MNXR100258

38. Glucan transport via ATP transporter (GLUCAN2abc)
   ATP [cytosol] + Beta-1,3/1,4-glucan (Barley, n=6, Glc beta1->3,4 Glc) [extracellular space] + H2O [cytosol] => ADP [cytosol] + Beta-1,3/1,4-glucan (Barley, n=6, Glc beta1->3,4 Glc) [cytosol] + H+ [cytosol] + Phosphate [cytosol]
   MetaNetX MNXR100279

39. Glucan transport via ATP transporter (GLUCANabc)
   ATP [cytosol] + Beta-1,3/1,4-glucan (Barley, n=4, Glc beta1->3,4 Glc) [extracellular space] + H2O [cytosol] => ADP [cytosol] + Beta-1,3/1,4-glucan (Barley, n=4, Glc beta1->3,4 Glc) [cytosol] + H+ [cytosol] + Phosphate [cytosol]
   MetaNetX MNXR100280

40. L-glutamate transport via ABC system (GLUabc), EC 3.6.3.21
   ATP [cytosol] + L-Glutamate [extracellular space] + H2O [cytosol] => ADP [cytosol] + L-Glutamate [cytosol] + H+ [cytosol] + Phosphate [cytosol]
   Genes: k141_152_71 or k141_159_47 or k141_48_88
   Rhea 29035, 29036; MetaNetX MNXR100299

41. Glycine betaine transport via ABC system (GLYBabc)
   ATP [cytosol] + Glycine betaine [extracellular space] + H2O [cytosol] => ADP [cytosol] + Glycine betaine [cytosol] + H+ [cytosol] + Phosphate [cytosol]
   Genes: k141_8_34 or (k141_83_6 and k141_8_34) or (k141_8_33 and k141_8_34) or (k141_8_32 and k141_8_33 and k141_8_34)
   Rhea 32783, 32784; MetaNetX MNXR100314

42. Glycine transport via ABC system (GLYabcpp)
   ATP [cytosol] + Glycine [periplasm] + H2O [cytosol] => ADP [cytosol] + Glycine [cytosol] + H+ [cytosol] + Phosphate [cytosol]
   Genes: k141_152_71 or k141_24_12
   MetaNetX MNXR100367

43. Glutathione transport (GTHRDt2_1)
   ATP [cytosol] + Reduced glutathione [extracellular space] + H2O [cytosol] => ADP [cytosol] + Reduced glutathione [cytosol] + H+ [cytosol] + Phosphate [cytosol]
   Genes: k141_159_47

44. H2s transport (diffusion) (H2St1)
   Hydrogen sulfide [cytosol] <=> Hydrogen sulfide [extracellular space]
   Genes: none (spontaneous)
   MetaNetX MNXR100494

45. Bicarbonate transport via ABC (HCO3abc)
   ATP [cytosol] + H2O [cytosol] + Bicarbonate [extracellular space] => ADP [cytosol] + H+ [cytosol] + Bicarbonate [cytosol] + Phosphate [cytosol]
   Genes: k141_158_56
   MetaNetX MNXR96227

46. Heme transport via ABC system (HEMEti), EC 3.6.3.41
   ATP [cytosol] + H2O [cytosol] + Protoheme [extracellular space] => ADP [cytosol] + H+ [cytosol] + Protoheme [cytosol] + Phosphate [cytosol]
   Genes: k141_73_18
   Rhea 19261, 19262; MetaNetX MNXR100597

47. L-histidine transport via ABC system (HISabc), EC 3.6.3.21
   ATP [cytosol] + H2O [cytosol] + L-Histidine [extracellular space] => ADP [cytosol] + H+ [cytosol] + L-Histidine [cytosol] + Phosphate [cytosol]
   Genes: k141_152_71 or k141_159_47 or k141_92_3
   Rhea 29891, 29892; MetaNetX MNXR100644

48. Hydroxymethl pyrimidine phosphate ABC transport (HMPPtr)
   4-Amino-5-hydroxymethyl-2-methylpyrimidine [extracellular space] + ATP [cytosol] + H2O [cytosol] => 4-Amino-5-hydroxymethyl-2-methylpyrimidine [cytosol] + ADP [cytosol] + H+ [cytosol] + Phosphate [cytosol]
   Genes: k141_8_13

49. Na+/succinate symporter (HMR_9610)
   Sodium [extracellular space] + Succinate [extracellular space] => Sodium [cytosol] + Succinate [cytosol]
   Genes: k141_65_74

50. Ydroxyphenylacetate transport in via proton symporter (HPACt2r)
   4-Hydroxyphenylacetate [extracellular space] + H+ [extracellular space] => 4-Hydroxyphenylacetate [cytosol] + H+ [cytosol]
   MetaNetX MNXR95020

51. L-isoleucine transport via ABC system (ILEabc)
   ATP [cytosol] + H2O [cytosol] + L-Isoleucine [extracellular space] => ADP [cytosol] + H+ [cytosol] + L-Isoleucine [cytosol] + Phosphate [cytosol]
   Genes: k141_152_71 or k141_159_47 or k141_92_1
   Rhea 29819, 29820; MetaNetX MNXR100821

52. Inositol transport in via ABC transport (INSTabc)
   ATP [cytosol] + H2O [cytosol] + Myo-Inositol [extracellular space] => ADP [cytosol] + H+ [cytosol] + Myo-Inositol [cytosol] + Phosphate [cytosol]
   Genes: k141_137_72
   MetaNetX MNXR100846

53. Inositol transport in via proton symport (INSTt2)
   H+ [extracellular space] + Myo-Inositol [extracellular space] => H+ [cytosol] + Myo-Inositol [cytosol]
   Genes: k141_36_1 or k141_69_1
   MetaNetX MNXR100841

54. Cysteate transport via ABC system (LCYSTabc)
   L-Cysteate [extracellular space] + ATP [cytosol] + H2O [cytosol] => L-Cysteate [cytosol] + ADP [cytosol] + H+ [cytosol] + Phosphate [cytosol]
   Genes: k141_89_62
   MetaNetX MNXR101033

55. L-leucine transport via ABC system (LEUabc)
   ATP [cytosol] + H2O [cytosol] + L-Leucine [extracellular space] => ADP [cytosol] + H+ [cytosol] + L-Leucine [cytosol] + Phosphate [cytosol]
   Genes: k141_152_71 or k141_159_47 or k141_92_1
   Rhea 29807, 29808; MetaNetX MNXR101054

56. L-leucine transport in via sodium symport (LEUt4rpp)
   L-Leucine [periplasm] + Sodium [periplasm] <=> L-Leucine [cytosol] + Sodium [cytosol]
   Rhea 29263, 29264; MetaNetX MNXR101056

57. Lipoate transport via proton symport (LIPOPBt)
   H+ [extracellular space] + Lipoate [extracellular space] => H+ [cytosol] + Lipoate [cytosol]
   Genes: k141_121_10

58. Laminoribiose transport via ABC-transporter (LMN2abc)
   ATP [cytosol] + H2O [cytosol] + Laminaribiose [extracellular space] => ADP [cytosol] + H+ [cytosol] + Laminaribiose [cytosol] + Phosphate [cytosol]
   MetaNetX MNXR101099

59. D-Malate transport (transport mechanism unknown - evidence from biolog data) (MAL_D_Et)
   D-Malate [extracellular space] <=> D-Malate [cytosol]

60. L malate reversible transport via proton symport (MALt2r)
   H+ [extracellular space] + L-Malate [extracellular space] => H+ [cytosol] + L-Malate [cytosol]
   Genes: k141_141_95
   MetaNetX MNXR101372

61. Namalate symporter (MALt4)
   L-Malate [extracellular space] + Sodium [extracellular space] => L-Malate [cytosol] + Sodium [cytosol]
   Genes: k141_65_74
   MetaNetX MNXR101368

62. Mannotetraose transport via ABC transporter (MANTTRabc)
   ATP [cytosol] + H2O [cytosol] + Mannotetraose [extracellular space] => ADP [cytosol] + H+ [cytosol] + Mannotetraose [cytosol] + Phosphate [cytosol]
   MetaNetX MNXR101399

63. L methionine R oxide transport via ABC system (METSRabc)
   ATP [cytosol] + H2O [cytosol] + L methionine R oxide [extracellular space] => ADP [cytosol] + H+ [cytosol] + L methionine R oxide [cytosol] + Phosphate [cytosol]
   Genes: k141_8_34
   MetaNetX MNXR101487

64. L methionine S oxide transport via ABC system (METSabc)
   ATP [cytosol] + H2O [cytosol] + L Methionine S oxide [extracellular space] => ADP [cytosol] + H+ [cytosol] + L Methionine S oxide [cytosol] + Phosphate [cytosol]
   Genes: k141_8_34
   MetaNetX MNXR101482

65. L-methionine transport via ABC system (METabc)
   ATP [cytosol] + H2O [cytosol] + L-Methionine [extracellular space] => ADP [cytosol] + H+ [cytosol] + L-Methionine [cytosol] + Phosphate [cytosol]
   Genes: k141_109_10 or k141_152_71 or k141_159_47 or k141_83_6 or k141_8_34
   Rhea 29779, 29780; MetaNetX MNXR101489

66. Na+/fumarate symporter (MFUMt8)
   Fumarate [extracellular space] + Sodium [extracellular space] => Fumarate [cytosol] + Sodium [cytosol]
   Genes: k141_65_74

67. Methanesulfonate transport via ABC system (MSO3abc)
   ATP [cytosol] + H2O [cytosol] + Methanesulfonate [extracellular space] => ADP [cytosol] + H+ [cytosol] + Methanesulfonate [cytosol] + Phosphate [cytosol]
   Genes: k141_89_62
   MetaNetX MNXR101741

68. NADH: quinone oxidoreductas, NQR-type (NADHNQR)
   4 H+ [cytosol] + Sodium [cytosol] + NADH [cytosol] + Ubiquinone-8 [cytosol] => 3 H+ [periplasm] + Sodium [periplasm] + NAD+ [cytosol] + Ubiquinol-8 [cytosol]
   Genes: k141_89_92 and k141_89_94 and k141_89_95 and k141_89_96
   MetaNetX MNXR101878

69. Potassium/sodium symport system (periplasm) (NAKt2pp)
   Potassium [periplasm] + Sodium [periplasm] => Potassium [cytosol] + Sodium [cytosol]
   Genes: k141_57_89

70. Potassium transport via uniport (facilitated diffusion) (Kt1)
   Potassium [extracellular space] <=> Potassium [cytosol]
   Genes: k141_23_127
   Rhea 29463, 29464; MetaNetX MNXR100950

71. NAKtr
   Potassium [cytosol] + Sodium [extracellular space] => Potassium [extracellular space] + Sodium [cytosol]
   Genes: k141_100_43
   MetaNetX MNXR101907

72. Potassium ABC transporter (Kabc), EC 3.6.3.10, 3.6.3.12
   ATP [cytosol] + H2O [cytosol] + Potassium [extracellular space] => ADP [cytosol] + H+ [cytosol] + Potassium [cytosol] + Phosphate [cytosol]
   Genes: k141_36_24 or k141_5_3 or k141_5_4 or (k141_5_3 and k141_5_4 and k141_5_5)
   Rhea 16777, 16778; MetaNetX MNXR100657

73. Sodium proton antiporter (H:NA is 2) (NAt3_2)
   2 H+ [extracellular space] + Sodium [cytosol] => 2 H+ [cytosol] + Sodium [extracellular space]
   Genes: k141_122_24 or k141_63_93 or (k141_115_43 and k141_122_24)
   Rhea 29251, 29252; MetaNetX MNXR101915

74. Ammonia ireversible transport (periplasm) (NH4tpp_1)
   H+ [periplasm] + Ammonium [periplasm] => H+ [cytosol] + Ammonium [cytosol]
   Genes: k141_65_81
   MetaNetX MNXR101953

75. Octadecenoate transport via proton symport (OCDCEAt2pp)
   H+ [periplasm] + Octadecenoate (n-C18:1) [periplasm] => H+ [cytosol] + Octadecenoate (n-C18:1) [cytosol]
   MetaNetX MNXR102143

76. OXAt_1
   Oxalate [extracellular space] <=> Oxalate [cytosol]

77. PIMEtr
   Pimelate [extracellular space] => Pimelate [cytosol]
   MetaNetX MNXR102846

78. Phosphate transport via ABC system (PIabc), EC 3.6.3.27
   ATP [cytosol] + H2O [cytosol] + Phosphate [extracellular space] => ADP [cytosol] + H+ [cytosol] + 2 Phosphate [cytosol]
   Genes: k141_57_59 or k141_83_66 or k141_83_67 or k141_83_68 or k141_83_69 or (k141_83_67 and k141_83_69) or (k141_83_68 and k141_83_69) or (k141_83_66 and k141_83_67 and k141_83_69) or (k141_83_66 and k141_83_68 and k141_83_69) or (k141_83_67 and k141_83_68 and k141_83_69) or (k141_83_66 and k141_83_67 and k141_83_68 and k141_83_69)
   Rhea 24440, 24441; MetaNetX MNXR102870

79. Phosphate transport in/out via three Na+ symporter (PIt7)
   3 Sodium [extracellular space] + Phosphate [extracellular space] => 3 Sodium [cytosol] + Phosphate [cytosol]
   Genes: k141_152_106
   MetaNetX MNXR102874

80. Inorganic diphosphatase (sodium translocation) (PPANA)
   H2O [cytosol] + Sodium [cytosol] + Diphosphate [cytosol] => H+ [cytosol] + Sodium [extracellular space] + 2 Phosphate [cytosol]
   Genes: k141_178_3
   MetaNetX MNXR103072

81. Propanoyl phosphate transport (transport mechanism unknown - evidence from biolog data) (PPAP_Et)
   Propanoyl phosphate [extracellular space] <=> Propanoyl phosphate [cytosol]

82. Diphosphate transport in via ABC system (PPIabc)
   ATP [cytosol] + H2O [cytosol] + Diphosphate [extracellular space] => ADP [cytosol] + H+ [cytosol] + Phosphate [cytosol] + Diphosphate [cytosol]
   Genes: k141_83_66 and k141_83_67 and k141_83_69
   MetaNetX MNXR103111

83. Diphosphate transporter, (PPItex)
   H+ [extracellular space] + Diphosphate [extracellular space] => H+ [cytosol] + Diphosphate [cytosol]
   Genes: k141_57_59

84. L-proline transport via ABC system (PROabc)
   ATP [cytosol] + H2O [cytosol] + L-Proline [extracellular space] => ADP [cytosol] + H+ [cytosol] + Phosphate [cytosol] + L-Proline [cytosol]
   Genes: k141_152_71 or k141_159_47 or (k141_8_33 and k141_8_34) or (k141_8_32 and k141_8_33 and k141_8_34)
   Rhea 29815, 29816; MetaNetX MNXR103210

85. Putrescine transport via ABC system (PTRCabc), EC 3.6.3.31
   ATP [cytosol] + H2O [cytosol] + Putrescine [extracellular space] => ADP [cytosol] + H+ [cytosol] + Phosphate [cytosol] + Putrescine [cytosol]
   Genes: k141_9_11 or (k141_9_11 and k141_9_12) or (k141_9_11 and k141_9_13) or (k141_9_11 and k141_9_12 and k141_9_13) or (k141_9_11 and k141_9_13 and k141_9_14) or (k141_9_11 and k141_9_12 and k141_9_13 and k141_9_14)
   Rhea 29995, 29996; MetaNetX MNXR103338

86. Agmatine/putrescine antiporter (periplasm) (AGMPTRCtpp)
   Agmatine [periplasm] + Putrescine [cytosol] <=> Agmatine [cytosol] + Putrescine [periplasm]
   MetaNetX MNXR95553

87. Raffinose transport in via proton symport (RAFFINt2)
   H+ [extracellular space] + Raffinose [extracellular space] => H+ [cytosol] + Raffinose [cytosol]
   MetaNetX MNXR103416

88. Riboflavin transport in via proton symport (RIBFLVt2)
   H+ [extracellular space] + Riboflavin C17H20N4O6 [extracellular space] => H+ [cytosol] + Riboflavin C17H20N4O6 [cytosol]
   Genes: k141_75_9
   MetaNetX MNXR104030

89. SALCt
   Salicylate [extracellular space] <=> Salicylate [cytosol]

90. L-serine transport via ABC system (periplasm) (SERabcpp)
   ATP [cytosol] + H2O [cytosol] + L-Serine [periplasm] => ADP [cytosol] + H+ [cytosol] + Phosphate [cytosol] + L-Serine [cytosol]
   Genes: k141_24_12
   MetaNetX MNXR104351

91. SKMt2
   H+ [extracellular space] + Shikimate [extracellular space] => H+ [cytosol] + Shikimate [cytosol]
   Rhea 28971, 28972; MetaNetX MNXR104393

92. Siderophore Mediated Iron Acquisition: Staphyloferrin A transport via ABC (SMIA1abc)
   ATP [cytosol] + H2O [cytosol] + Iron bound extracellular staphyloferrin B [extracellular space] => ADP [cytosol] + Fe2+ [cytosol] + H+ [cytosol] + Phosphate [cytosol] + Staphyloferrin B [cytosol]
   Genes: k141_167_3

93. STFRNBt
   Staphyloferrin B [cytosol] => Staphyloferrin B [extracellular space]

94. Siderophore Mediated Iron Acquisition: Staphyloferrin B transport via ABC (SMIA2abc)
   ATP [cytosol] + H2O [cytosol] + Iron bound extracellular staphyloferrin A [extracellular space] => ADP [cytosol] + Fe2+ [cytosol] + H+ [cytosol] + Phosphate [cytosol] + Staphyloferrin A [cytosol]
   Genes: k141_167_3 and k141_73_18

95. Siderophore Mediated Iron Acquisition: Staphyloferrin A export (SMIA1Eabc)
   ATP [cytosol] + H2O [cytosol] + Staphyloferrin A [cytosol] => ADP [cytosol] + H+ [cytosol] + Phosphate [cytosol] + Staphyloferrin A [extracellular space]
   Genes: k141_167_3

96. Sulfate transport in via proton symport (SO4t2)
   H+ [extracellular space] + Sulfate [extracellular space] => H+ [cytosol] + Sulfate [cytosol]
   Genes: k141_163_104
   Rhea 28574, 28575; MetaNetX MNXR104466

97. Spermidine transport via ABC system (SPMDabc), EC 3.6.3.31
   ATP [cytosol] + H2O [cytosol] + Spermidine [extracellular space] => ADP [cytosol] + H+ [cytosol] + Phosphate [cytosol] + Spermidine [cytosol]
   Genes: k141_9_11 or k141_9_13 or (k141_9_11 and k141_9_12) or (k141_9_11 and k141_9_13) or (k141_9_11 and k141_9_12 and k141_9_13) or (k141_9_11 and k141_9_13 and k141_9_14)
   Rhea 29999, 30000; MetaNetX MNXR104494

98. Sulfate transport via ABC system (SULabc), EC 3.6.3.25
   ATP [cytosol] + H2O [cytosol] + Sulfate [extracellular space] => ADP [cytosol] + H+ [cytosol] + Phosphate [cytosol] + Sulfate [cytosol]
   Genes: k141_109_2 or k141_163_104 or k141_167_3 or k141_53_22 or k141_92_3
   Rhea 10192, 10193; MetaNetX MNXR104655

99. Sulfur diffusion (St)
   Sulfur [extracellular space] <=> Sulfur [cytosol]
   Genes: none (spontaneous)
   MetaNetX MNXR138845

100. D-tartrate transport (transport mechanism unknown - evidence from biolog data) (TARTR_D_Et)
   D-tartrate [extracellular space] <=> D-tartrate [cytosol]

101. Taurine transport via ABC system (TAURabc), EC 3.6.3.36
   ATP [cytosol] + H2O [cytosol] + Taurine [extracellular space] => ADP [cytosol] + H+ [cytosol] + Phosphate [cytosol] + Taurine [cytosol]
   Genes: k141_89_62
   Rhea 14613, 14614; MetaNetX MNXR104732

102. Thiamine transport via ABC system (THMabc)
   ATP [cytosol] + H2O [cytosol] + Thiamin [extracellular space] => ADP [cytosol] + H+ [cytosol] + Phosphate [cytosol] + Thiamin [cytosol]
   Genes: k141_8_13
   MetaNetX MNXR138862

103. Thiosulfate transport via ABC system (TSULabc), EC 3.6.3.25
   ATP [cytosol] + H2O [cytosol] + Thiosulfate [extracellular space] => ADP [cytosol] + H+ [cytosol] + Phosphate [cytosol] + Thiosulfate [cytosol]
   Genes: k141_167_3
   Rhea 29871, 29872; MetaNetX MNXR104964

104. Urate permease (URATEt_1)
   H+ [extracellular space] + Urate [extracellular space] => H+ [cytosol] + Urate [cytosol]
   Genes: k141_23_117 or k141_48_80
   MetaNetX MNXR105146

105. Uracil transport in via proton symport (URAt2)
   H+ [extracellular space] + Uracil [extracellular space] => H+ [cytosol] + Uracil [cytosol]
   Genes: k141_23_117 or k141_48_80
   Rhea 29239, 29240; MetaNetX MNXR105148

106. L-valine transport via ABC system (VALabc)
   ATP [cytosol] + H2O [cytosol] + L-Valine [extracellular space] => ADP [cytosol] + H+ [cytosol] + Phosphate [cytosol] + L-Valine [cytosol]
   Genes: k141_152_71 or k141_159_47 or k141_92_1
   Rhea 29803, 29804; MetaNetX MNXR105187

107. Xanthine transport in via proton symport (XANt2)
   H+ [extracellular space] + Xanthine [extracellular space] => H+ [cytosol] + Xanthine [cytosol]
   Genes: k141_23_117 or k141_48_80
   Rhea 29663, 29664; MetaNetX MNXR105227

108. Xylotriose ABC transport (XYL3abc)
   ATP [cytosol] + H2O [cytosol] + Xylotriose [extracellular space] => ADP [cytosol] + H+ [cytosol] + Phosphate [cytosol] + Xylotriose [cytosol]
   Genes: k141_74_22
   MetaNetX MNXR105250

109. Oligo-xylan ABC transport (XYLANabc)
   ATP [cytosol] + H2O [cytosol] + Xylan (4 backbone units, 1 glcur side chain) [extracellular space] => ADP [cytosol] + H+ [cytosol] + Phosphate [cytosol] + Xylan (4 backbone units, 1 glcur side chain) [cytosol]
   Genes: k141_74_22
   MetaNetX MNXR105251

110. Xylobiose ABC transport (XYLBabc)
   ATP [cytosol] + H2O [cytosol] + Xylobiose [extracellular space] => ADP [cytosol] + H+ [cytosol] + Phosphate [cytosol] + Xylobiose [cytosol]
   Genes: k141_74_22
   MetaNetX MNXR105252

111. D-xylose transport via ABC system (XYLabc)
   ATP [cytosol] + H2O [cytosol] + D-Xylose [extracellular space] => ADP [cytosol] + H+ [cytosol] + Phosphate [cytosol] + D-Xylose [cytosol]
   Genes: k141_65_148 or k141_74_22
   Rhea 29899, 29900; MetaNetX MNXR105268

112. D-xylose transport in via proton symport (XYLt2)
   H+ [extracellular space] + D-Xylose [extracellular space] => H+ [cytosol] + D-Xylose [cytosol]
   Genes: k141_69_1
   Rhea 28959, 28960; MetaNetX MNXR105271

113. Zinc transport via ABC system (ZNabc), EC 3.6.3.5
   ATP [cytosol] + H2O [cytosol] + Zinc [extracellular space] => ADP [cytosol] + H+ [cytosol] + Phosphate [cytosol] + Zinc [cytosol]
   Genes: k141_152_87 or k141_159_36 or k141_163_23 or (k141_154_90 and k141_163_23)
   Rhea 29795, 29796; MetaNetX MNXR105281

114. Facilitated diffusion (r0963)
   Folate [extracellular space] => Folate [cytosol]
   Genes: k141_75_9
   MetaNetX MNXR105408

115. Acetoin transport via ABC system (ACTNabc)
   R Acetoin [extracellular space] + ATP [cytosol] + H2O [cytosol] => R Acetoin [cytosol] + ADP [cytosol] + H+ [cytosol] + Phosphate [cytosol]
   Genes: k141_109_10 or (k141_137_72 and k141_48_88)
   MetaNetX MNXR95424

116. Acetoin efflux  via ABC system (ACTNabc1)
   R Acetoin [cytosol] + ATP [cytosol] + H2O [cytosol] => R Acetoin [extracellular space] + ADP [cytosol] + H+ [cytosol] + Phosphate [cytosol]
   Genes: k141_137_72 and k141_48_88
   MetaNetX MNXR95425

117. Cobalt (Co+2) transport via diffusion (extracellular to cytoplasm) (COBALTt5)
   Co2+ [cytosol] <=> Co2+ [extracellular space]
   Genes: k141_16_4 or k141_57_137
   Rhea 28578, 28579; MetaNetX MNXR96821

118. Cobalt transport via ABC system (COabc)
   ATP [cytosol] + Co2+ [extracellular space] + H2O [cytosol] => ADP [cytosol] + Co2+ [cytosol] + H+ [cytosol] + Phosphate [cytosol]
   Genes: k141_159_36 or k141_17_139 or k141_75_9 or k141_89_62
   Rhea 32779, 32780; MetaNetX MNXR96862

119. Copper transport via ABC system (Cuabc), EC 3.6.3.4
   ATP [cytosol] + Copper [extracellular space] + H2O [cytosol] => ADP [cytosol] + Copper [cytosol] + H+ [cytosol] + Phosphate [cytosol]
   Genes: k141_89_115
   Rhea 10376, 10377; MetaNetX MNXR96952

120. Copper export via ATPase (Cut1), EC 3.6.3.4
   ATP [cytosol] + Copper [cytosol] + H2O [cytosol] => ADP [cytosol] + Copper [extracellular space] + H+ [cytosol] + Phosphate [cytosol]
   Genes: k141_89_115
   Rhea 10376, 10377; MetaNetX MNXR96950

121. LACLt2
   L-Lactate [extracellular space] <=> L-Lactate [cytosol]
   Genes: k141_155_87

122. Malate HNa lactate antiporter (MALt10)
   2 H+ [extracellular space] + L-Lactate [cytosol] + L-Malate [extracellular space] + Sodium [cytosol] => 2 H+ [cytosol] + L-Lactate [extracellular space] + L-Malate [cytosol] + Sodium [extracellular space]
   Genes: k141_115_43
   MetaNetX MNXR101369

123. D-methionine transport via ABC system (METDabc)
   ATP [cytosol] + H2O [cytosol] + D-Methionine [extracellular space] => ADP [cytosol] + H+ [cytosol] + D-Methionine [cytosol] + Phosphate [cytosol]
   Genes: k141_109_10 or k141_83_6 or k141_8_34 or (k141_8_33 and k141_92_3)
   Rhea 29767, 29768; MetaNetX MNXR101472

124. Methionine antiporter (METte)
   H+ [extracellular space] + D-Methionine [cytosol] => H+ [cytosol] + D-Methionine [extracellular space]
   Genes: k141_9_33

125. Magnesium transport via ABC system (MG2abc), EC 3.6.3.2
   ATP [cytosol] + H2O [cytosol] + Magnesium [extracellular space] => ADP [cytosol] + H+ [cytosol] + Magnesium [cytosol] + Phosphate [cytosol]
   Genes: k141_137_9 or k141_16_4
   Rhea 10260, 10261; MetaNetX MNXR101505

126. Magnesium transport in/out via permease (no H+) (MGt5)
   Magnesium [cytosol] <=> Magnesium [extracellular space]
   Genes: k141_110_7 or k141_16_4 or k141_23_125 or k141_57_137
   Rhea 29827, 29828; MetaNetX MNXR101507

127. Manganese transport via ABC system (MNabc), EC 3.6.3.35
   ATP [cytosol] + H2O [cytosol] + Manganese [extracellular space] => ADP [cytosol] + H+ [cytosol] + Manganese [cytosol] + Phosphate [cytosol]
   Genes: k141_163_23 or k141_65_164 or (k141_154_90 and k141_163_23)
   Rhea 17365, 17366; MetaNetX MNXR101680

128. Mn2t
   2 H+ [extracellular space] + Manganese [cytosol] => 2 H+ [cytosol] + Manganese [extracellular space]
   Genes: k141_48_34

129. Manganese transport in via proton symport (MNt2)
   H+ [extracellular space] + Manganese [extracellular space] => H+ [cytosol] + Manganese [cytosol]
   Genes: k141_48_34
   Rhea 29007, 29008; MetaNetX MNXR101681

130. Molybdate transport via ABC system (MOBDabc), EC 3.6.3.29
   ATP [cytosol] + H2O [cytosol] + Molybdate [extracellular space] => ADP [cytosol] + H+ [cytosol] + Molybdate [cytosol] + Phosphate [cytosol]
   Genes: k141_172_60 or (k141_158_56 and k141_9_13)
   Rhea 22020, 22021; MetaNetX MNXR101689

131. T06232b (MOBDabc_rev), EC 3.6.3.29
   ATP [cytosol] + H2O [cytosol] + Molybdate [cytosol] => ADP [cytosol] + H+ [cytosol] + Molybdate [extracellular space] + Phosphate [cytosol]
   Genes: k141_158_56 and k141_9_13

132. Nickel transport via ABC system (NIabc), EC 3.6.3.24
   ATP [cytosol] + H2O [cytosol] + Nickel [extracellular space] => ADP [cytosol] + H+ [cytosol] + Nickel [cytosol] + Phosphate [cytosol]
   Genes: k141_152_71
   Rhea 15557, 15558; MetaNetX MNXR101959

133. Nickel transport in/out via permease(noH+) (NIt5)
   Nickel [cytosol] <=> Nickel [extracellular space]
   Genes: k141_57_137
   Rhea 29831, 29832; MetaNetX MNXR101958

134. D-ribose transport via ABC system (RIBabc), EC 3.6.3.17
   ATP [cytosol] + H2O [cytosol] + D-Ribose [extracellular space] => ADP [cytosol] + H+ [cytosol] + Phosphate [cytosol] + D-Ribose [cytosol]
   Genes: k141_176_48 or k141_65_148 or k141_75_9
   Rhea 29903, 29904; MetaNetX MNXR104034

135. D ribose transport out via ABC system (RIBabc1)
   ATP [cytosol] + H2O [cytosol] + D-Ribose [cytosol] => ADP [cytosol] + H+ [cytosol] + Phosphate [cytosol] + D-Ribose [extracellular space]
   Genes: k141_176_48
   Rhea 29903, 29904; MetaNetX MNXR104035